Pathway: Ascorbate and aldarate metabolism - Xanthomonas oryzae pv. oryzae PXO86
KEGG pathway xoy00053
Organism: Xanthomonas oryzae pv. oryzae PXO86 (Prokaryotes > Bacteria > other Gammaproteobacteria > Xanthomonas)
Genes are placed on KEGG's reference pathway by orthology. The organism may not use every step.
Class: Metabolism > Carbohydrate metabolism

UDP-GlcA/GalA biosynthesis, UDP-Glc => UDP-GlcA => UDP-GalA (module M00999, complete in this genome):
1) UDP-glucose => UDP-glucuronate. UDP-glucose + H2O + 2 NAD+ <=> UDP-glucuronate + 2 NADH + 2 H+ (R00286, EC 1.1.1.22). Catalysed by UDPglucose 6-dehydrogenase: AZ54_14130.
2) UDP-glucuronate <=> UDP-D-galacturonate (R01385, EC 5.1.3.6). Catalysed by UDP-glucuronate 4-epimerase: AZ54_22550.

Further reactions:
L-Gulonate <=> L-Gulono-1,4-lactone. L-Gulono-1,4-lactone + H2O <=> L-Gulonate (R02933, EC 3.1.1.17). Catalysed by gluconolactonase: AZ54_02590, AZ54_05275.
L-Galactose => L-Galactono-1,4-lactone. L-Galactose + NAD+ <=> L-Galactono-1,4-lactone + NADH + H+ (R07675, EC 1.1.1.122). Catalysed by D-threo-aldose 1-dehydrogenase: AZ54_23925.
D-Glucuronolactone <=> D-Glucarate. D-Glucuronolactone + NAD+ + 2 H2O <=> D-Glucarate + NADH + H+ (R02957, EC 1.2.1.3). Catalysed by aldehyde dehydrogenase (NAD+): AZ54_05250.
2,5-Dioxopentanoate <=> 2-Oxoglutarate. 2,5-Dioxopentanoate + NADP+ + H2O <=> 2-Oxoglutarate + NADPH + H+ (R00264, EC 1.2.1.26, 1.2.1.3). Catalysed by aldehyde dehydrogenase (NAD+): AZ54_05250; 2,5-dioxopentanoate dehydrogenase: AZ54_08235.
L-Arabinono-1,4-lactone <=> L-Arabinonate. L-Arabinono-1,4-lactone + H2O <=> L-Arabinonate (R02526, EC 3.1.1.15). Catalysed by L-arabinonolactonase: AZ54_09430.

Modules complete in this genome:
UDP-GlcA/GalA biosynthesis, UDP-Glc => UDP-GlcA => UDP-GalA (M00999)
